One subsystem of AGORA2 Helicobacter pylori GAMchJs136i, a genome-scale metabolic model of Helicobacter pylori GAMchJs136i, version 2.01: 18 reactions and 3 genes.
Reactions are grouped by the subsystem they have in other AGORA2 strains.

1. Hydrolysis of L-alanyl-L-aspartate, EC 3.4.11.23
   L-alanyl-L-aspartate + H2O ⇌ L-alanine + L-aspartate  (cytoplasm)
   Genes: WP_001979783.1 or HMPREF1436_RS07880 or HMPREF1436_RS06495

2. Hydrolysis of L-alanyl-L-glutamine, EC 3.4.11.23
   L-alanyl-L-glutamine + H2O ⇌ L-alanine + L-glutamine  (cytoplasm)
   Genes: WP_001979783.1 or HMPREF1436_RS07880 or HMPREF1436_RS06495

3. Hydrolysis of L-alanyl-L-glutamate, EC 3.4.11.23
   L-alanyl-L-glutamate + H2O ⇌ L-alanine + L-glutamate  (cytoplasm)
   Genes: WP_001979783.1 or HMPREF1436_RS07880 or HMPREF1436_RS06495

4. Hydrolysis of L-alanylglycine, EC 3.4.11.23
   L-alanylglycine + H2O ⇌ L-alanine + Glycine  (cytoplasm)
   Genes: WP_001979783.1 or HMPREF1436_RS07880 or HMPREF1436_RS06495

5. Hydrolysis of L-alanyl-L-histidine, EC 3.4.11.23
   L-alanyl-L-histidine + H2O ⇌ L-alanine + L-histidine  (cytoplasm)
   Genes: HMPREF1436_RS07880 or WP_001979783.1 or HMPREF1436_RS06495

6. Hydrolysis of L-alanyl-L-leucine, EC 3.4.11.23
   L-alanyl-L-leucine + H2O ⇌ L-alanine + L-leucine  (cytoplasm)
   Genes: HMPREF1436_RS07880 or WP_001979783.1 or HMPREF1436_RS06495

7. Hydrolysis of L-alanyl-L-threonine, EC 3.4.11.23
   L-alanyl-L-threonine + H2O ⇌ L-alanine + L-threonine  (cytoplasm)
   Genes: WP_001979783.1 or HMPREF1436_RS07880 or HMPREF1436_RS06495

8. Hydrolysis of L-methionyl-L-alanine, EC 3.4.11.23
   H2O + L-methionyl-L-alanine ⇌ L-alanine + L-methionine  (cytoplasm)
   Genes: HMPREF1436_RS07880 or WP_001979783.1 or HMPREF1436_RS06495

9. Hydrolysis of Glycyl-L-methionine, EC 3.4.11.23
   Glycyl-L-methionine + H2O ⇌ Glycine + L-methionine  (cytoplasm)
   Genes: WP_001979783.1 or HMPREF1436_RS07880 or HMPREF1436_RS06495

10. Hydrolysis of Glycyl-L-asparagine, EC 3.4.11.23
   Glycyl-L-asparagine + H2O ⇌ L-asparagine + Glycine  (cytoplasm)
   Genes: WP_001979783.1 or HMPREF1436_RS07880 or HMPREF1436_RS06495

11. Hydrolysis of Glycyl-L-aspartate, EC 3.4.11.23
   Glycyl-L-aspartate + H2O ⇌ L-aspartate + Glycine  (cytoplasm)
   Genes: HMPREF1436_RS07880 or WP_001979783.1 or HMPREF1436_RS06495

12. Hydrolysis of Glycyl-L-glutamine, EC 3.4.11.23
   Glycyl-L-glutamine + H2O ⇌ L-glutamine + Glycine  (cytoplasm)
   Genes: HMPREF1436_RS07880 or WP_001979783.1 or HMPREF1436_RS06495

13. Hydrolysis of Glycyl-L-glutamate, EC 3.4.11.23
   Glycyl-L-glutamate + H2O ⇌ L-glutamate + Glycine  (cytoplasm)
   Genes: HMPREF1436_RS07880 or WP_001979783.1 or HMPREF1436_RS06495

14. Hydrolysis of Glycylleucine, EC 3.4.11.2
   Glycylleucine + H2O ⇌ Glycine + L-leucine  (cytoplasm)
   Genes: WP_001979783.1 or HMPREF1436_RS07880 or HMPREF1436_RS06495

15. Hydrolysis of Glycylphenylalanine, EC 3.4.11.2
   Glycylphenylalanine + H2O ⇌ Glycine + L-phenylalanine  (cytoplasm)
   Genes: HMPREF1436_RS07880 or WP_001979783.1 or HMPREF1436_RS06495

16. Hydrolysis of Prolylglycine, EC 3.4.13.18
   Glycylproline + H2O ⇌ Glycine + L-proline  (cytoplasm)
   Genes: WP_001979783.1 or HMPREF1436_RS07880 or HMPREF1436_RS06495

17. Hydrolysis of Glycyl-L-tyrosine, EC 3.4.11.23
   Glycyl-L-tyrosine + H2O ⇌ Glycine + L-tyrosine  (cytoplasm)
   Genes: HMPREF1436_RS07880 or WP_001979783.1 or HMPREF1436_RS06495

18. Gly-Cys aminopeptidase
   Gly-Cys + H2O → L-cysteine + Glycine  (cytoplasm)
   Genes: WP_001979783.1 or HMPREF1436_RS07880 or HMPREF1436_RS06495

Subsystem: Peptide metabolism